Flavonoid, isoflavonoid, and polyphenol metabolism in Escherichia coli DEC14A
Subsystem of AGORA2 Escherichia coli DEC14A, a genome-scale metabolic model of Escherichia coli DEC14A, version 2.01. It holds 23 reactions and 21 genes.

- S-Adenosyl-L-methionine + zymosterol <-> S-Adenosyl-L-homocysteine + Fecosterol + H+ in the cytosol. S-Adenosyl-L-methionine:zymosterol C-methyltransferase, encoded by BE34_RS08500 or WP_000816232.1.
- S-Adenosyl-L-methionine + Cycloartenol <-> 24-Methylenecycloartanol + S-Adenosyl-L-homocysteine + H+ in the cytosol. S-Adenosyl-L-methionine: Cycloartenol Methyltransferase, encoded by BE34_RS08500 or WP_000816232.1.
- Protein N6,N6-dimethyl-L-lysine + S-Adenosyl-L-methionine <-> Protein N6,N6,N6-trimethyl-L-lysine + S-Adenosyl-L-homocysteine in the cytosol. S-Adenosyl-L-methionine:cytochrome-c-L-lysine N6-methyltransferase, encoded by BE34_RS11155.
- S-Adenosyl-L-methionine + Calmodulin L-lysine <-> S-Adenosyl-L-homocysteine + Calmodulin N6-methyl-L-lysine + H+ in the cytosol. S-Adenosyl-L-methionine:calmodulin-L-lysine N6-methyltransferase, encoded by BE34_RS11155.
- 16-Methoxy-2,3-dihydro-3-hydroxytabersonine + S-Adenosyl-L-methionine <-> S-Adenosyl-L-homocysteine + Deacetoxyvindoline + H+ in the cytosol. S-adenosyl-L-methionine:16-methoxy-2,3-dihydro-3-hydroxytabersonine N-methyltransferase, encoded by BE34_RS21365 or WP_000805455.1.
- S-Adenosyl-L-methionine + Apigenin <-> Acacetin + S-Adenosyl-L-homocysteine + H+ in the cytosol. S-Adenosyl-L-methionine:5,7,4-trihydroxyflavone 4-O-methyltransferase, encoded by BE34_RS14075 or WP_000098911.1.
- Caffeoyl-CoA + Pelargonidin 3,5-di-beta-D-glucoside <-> CoA + H+ + Pelargonidin 3-glucoside 5-caffeoylglucoside in the cytosol. hydroxycinnamoyl-CoA:anthocyanidin 3,5-diglucoside 5-O-glucoside-6-O-hydroxycinnamoyltransferase, encoded by BE34_RS02940.
- Caffeoyl-CoA + Delphinidin 3,5-diglucoside <-> CoA + Delphinidin 3-glucoside 5-caffoyl-glucoside + H+ in the cytosol. hydroxycinnamoyl-CoA:anthocyanidin 3,5-diglucoside 5-O-glucoside-6-O-hydroxycinnamoyltransferase, encoded by BE34_RS02940.
- 4-coumaroyl-CoA(4-) + Pelargonidin 3,5-di-beta-D-glucoside <-> Pelargonidin 3-O-beta-D-glucoside 5-O-(6-coumaroyl-beta-D-glucoside) + CoA in the cytosol. hydroxycinnamoyl-CoA:anthocyanidin 3,5-diglucoside 5-O-glucoside-6-O-hydroxycinnamoyltransferase, encoded by BE34_RS02940.
- 4-coumaroyl-CoA(4-) + Delphinidin 3,5-diglucoside <-> Delphinidin 3-O-beta-D-glucoside 5-O-(6-coumaroyl-beta-D-glucoside) + CoA in the cytosol. hydroxycinnamoyl-CoA:anthocyanidin 3,5-diglucoside 5-O-glucoside-6-O-hydroxycinnamoyltransferase, encoded by BE34_RS02940.
- Caffeoyl-CoA + Cyanin <-> Cyanidin 3-glucoside 5-caffeoylglucoside + CoA + H+ in the cytosol. hydroxycinnamoyl-CoA:anthocyanidin 3,5-diglucoside 5-O-glucoside-6-O-hydroxycinnamoyltransferase, encoded by BE34_RS02940.
- 4-coumaroyl-CoA(4-) + Cyanin <-> Cyanidin 3-O-beta-D-glucoside 5-O-(6-coumaroyl-beta-D-glucoside) + CoA in the cytosol. hydroxycinnamoyl-CoA:anthocyanidin 3,5-diglucoside 5-O-glucoside-6-O-hydroxycinnamoyltransferase, encoded by BE34_RS02940.
- Kievitone hydrate <-> H2O + Kievitone in the cytosol. Kievitone-hydrate hydro-lyase, encoded by BE34_RS15990.
- 4-Methylumbelliferyl acetate + H2O <-> Acetate + H+ + Hymecromone in the cytosol. 4-Methylumbelliferyl-acetate acylhydrolase, encoded by WP_000801832.1 or BE34_RS19790.
- anthranilate + Malonyl-CoA <-> CoA + N-Malonylanthranilate in the cytosol. Malonyl-CoA:anthranilate N-malonyltransferase, encoded by BE34_RS21215 or WP_001186650.1.
- NAD+ + (R)-Mandelate <-> Benzoylformate + H+ + NADH in the cytosol. (R)-mandelate:NAD+ 2-oxidoreductase, encoded by WP_001289162.1 or BE34_RS05355 or WP_000799956.1.
- O2 + Quercetin <-> 2-Protocatechoylphloroglucinolcarboxylate + carbon monoxide in the cytosol. quercetin:oxygen 2,3-oxidoreductase (decyclizing), encoded by WP_000639811.1.
- H2O + NAD+ + (R)-(+)-Citronellal <-> Citronellate + 2 H+ + NADH in the cytosol. (R)-(+)-Citronellal:NAD+ Oxidoreductase, encoded by BE34_RS05355 or WP_001289162.1 or WP_000799956.1.
- H2O + NAD+ + (S)-3,7-Dimethyloct-6-enal <-> Citronellate + 2 H+ + NADH in the cytosol. (S)-(-)-Citronellal:NAD+ Oxidoreductase, encoded by WP_000799956.1 or WP_001289162.1 or BE34_RS05355.
- NADP+ + Thiomorpholine 3-carboxylate <-> 3,4-Dehydrothiomorpholine-3-carboxylate + H+ + NADPH in the cytosol. thiomorpholine-3-carboxylate:NADP+ 5,6-oxidoreductase, encoded by BE34_RS17480 or WP_001028095.1.
- NAD+ + Thiomorpholine 3-carboxylate <-> 3,4-Dehydrothiomorpholine-3-carboxylate + H+ + NADH in the cytosol. thiomorpholine-3-carboxylate:NAD+ 5,6-oxidoreductase, encoded by WP_001028095.1 or BE34_RS17480.
- Violaxanthin <-> Neoxanthin in the cytosol. violaxanthin-neoxanthin isomerase (epoxide-opening), encoded by BE34_RS00265 or BE34_RS18585.
- 9-cis-Neoxanthin <-> 9-cis-Violaxanthin in the cytosol. violaxanthin-neoxanthin isomerase (epoxide-opening), encoded by BE34_RS00265 or BE34_RS18585.

Genes: BE34_RS08500, WP_000816232.1, BE34_RS11155, BE34_RS02940, BE34_RS15990, WP_000801832.1, BE34_RS19790, BE34_RS21215, WP_001186650.1, BE34_RS21365, WP_000805455.1, WP_001289162.1, BE34_RS05355, WP_000799956.1, WP_000639811.1, BE34_RS14075, WP_000098911.1, BE34_RS17480, WP_001028095.1, BE34_RS00265, BE34_RS18585